Methane metabolism in an organism or community that the file does not name
Subsystem of Sporosarcina_sp_MAG_02_testmultiplegenomes (TheMEMOLab/SalmonMicrobialGenomeAtlas_SMGA), a genome-scale metabolic model of an organism or community that the file does not name. It holds 4 reactions and 5 genes.
The model file names no subsystems; reactions are grouped by the subsystem or pathway that their identifiers have in BiGG, VMH, KEGG or MetaCyc, so a group may be only a fragment of its pathway.

1. S hydroxymethylglutathione synthase (R_rxn04791), EC 4.4.1.22
   Reduced glutathione + Formaldehyde <-> Hydroxymethylglutathione  (cytosol)
   Genes: unknown gene

2. ATP D fructose 6 phosphate 1 phosphotransferase (R_rxn00545), EC 2.7.1.11
   ATP + D-Fructose 6-phosphate -> H+ + ADP + D-Fructose 1,6-bisphosphate  (cytosol)
   Genes: Sporosarcina_sp._MAG_02__testmultiplegenomes.RAST.CDS.1594

3. D Fructose 1 6 bisphosphate 1 phosphohydrolase (R_rxn00549), EC 3.1.3.11
   H2O + D-Fructose 1,6-bisphosphate -> Phosphate + D-Fructose 6-phosphate  (cytosol)
   Genes: Sporosarcina_sp._MAG_02__testmultiplegenomes.RAST.CDS.647

4. D fructose 1 6 bisphosphate D glyceraldehyde 3 phosphate lyase glycerone phosphate forming (R_rxn00786), EC 4.1.2.13
   D-Fructose 1,6-bisphosphate <-> Dihydroxyacetone phosphate + Glyceraldehyde 3-phosphate  (cytosol)
   Genes: (Sporosarcina_sp._MAG_02__testmultiplegenomes.RAST.CDS.644 or Sporosarcina_sp._MAG_02__testmultiplegenomes.RAST.CDS.818) or Sporosarcina_sp._MAG_02__testmultiplegenomes.RAST.CDS.2020

Genes: Sporosarcina_sp._MAG_02__testmultiplegenomes.RAST.CDS.1594, Sporosarcina_sp._MAG_02__testmultiplegenomes.RAST.CDS.647, Sporosarcina_sp._MAG_02__testmultiplegenomes.RAST.CDS.644, Sporosarcina_sp._MAG_02__testmultiplegenomes.RAST.CDS.818, Sporosarcina_sp._MAG_02__testmultiplegenomes.RAST.CDS.2020